One subsystem of R_intestinalis_L182 (cumbof/muODE), a genome-scale metabolic model of an organism or community that the file does not name: 7 reactions and 5 genes.

reaction | equation | compartment | EC | gene rule | PMID
L-Aspartate:2-oxoglutarate aminotransferase | 2-Oxoglutarate + L-Aspartate <-> L-Glutamate + Oxaloacetate | cytosol | 2.6.1.1, 2.6.1.57, 2.6.1.27 | LR027880_1_1170 or LR027880_1_3158 or LR027880_1_3171 or LR027880_1_3347 or LR027880_1_3882 | -
L-Phenylalanine:2-oxoglutarate aminotransferase | 2-Oxoglutarate + L-Phenylalanine <-> L-Glutamate + Phenylpyruvate | cytosol | 2.6.1.1, 2.6.1.57, 2.6.1.27 | LR027880_1_1170 or LR027880_1_3158 or LR027880_1_3171 or LR027880_1_3347 or LR027880_1_3882 | -
L-Tyrosine:2-oxoglutarate aminotransferase | 2-Oxoglutarate + L-Tyrosine <-> L-Glutamate + p-hydroxyphenylpyruvate | cytosol | 2.6.1.1, 2.6.1.57, 2.6.1.27 | LR027880_1_1170 or LR027880_1_3158 or LR027880_1_3171 or LR027880_1_3347 or LR027880_1_3882 | -
L-Cysteine:2-oxoglutarate aminotransferase | 2-Oxoglutarate + L-Cysteine <-> L-Glutamate + Mercaptopyruvate | cytosol | 2.6.1.1, 2.6.1.57, 2.6.1.27 | LR027880_1_1170 or LR027880_1_3158 or LR027880_1_3171 or LR027880_1_3347 or LR027880_1_3882 | -
L-Cysteate:2-oxoglutarate aminotransferase | 2-Oxoglutarate + L-Cysteate <-> L-Glutamate + 3-Sulfopyruvate | cytosol | 2.6.1.1, 2.6.1.57, 2.6.1.27 | LR027880_1_1170 or LR027880_1_3158 or LR027880_1_3171 or LR027880_1_3347 or LR027880_1_3882 | -
3-Sulfino-L-alanine:2-oxoglutarate aminotransferase | 2-Oxoglutarate + 3-Sulfinoalanine <-> L-Glutamate + 3-Sulfinopyruvate | cytosol | 2.6.1.1, 2.6.1.57, 2.6.1.27 | LR027880_1_1170 or LR027880_1_3158 or LR027880_1_3171 or LR027880_1_3347 or LR027880_1_3882 | -
L-erythro-4-Hydroxyglutamate:2-oxoglutarate aminotransferase | 2-Oxoglutarate + (2S,4R)-2-amino-4-hydroxypentanedioate <-> L-Glutamate + (2R)-2-hydroxy-4-oxopentanedioate | cytosol | 2.6.1.1, 2.6.1.57, 2.6.1.27 | LR027880_1_1170 or LR027880_1_3158 or LR027880_1_3171 or LR027880_1_3347 or LR027880_1_3882 | -

Subsystem: sulfolactate degradation III